Model Exported from COBRA Toolbox (emilpaulitz/PCM): ABA precursors
Organism: Arabidopsis thaliana
5 reactions and 2 genes.

reaction | equation | compartment | EC | gene rule | PMID
violaxanthin-neoxanthin isomerase (epoxide-opening) | Violaxanthin <-> neoxanthin | chloroplast | 5.3.99.9 | - | -
rxn04758 | neoxanthin <-> 9'-cis-Neoxanthin | chloroplast | 1.14.15.24 | lcl_JACBKZ010000001.1_prot_KAF5960029.1_1113 | -
9'-cis-Neoxanthin:9-cis-epoxycarotenoid dioxygenase | O2, oxygen + 9'-cis-Neoxanthin <-> Xanthoxin + C25-Allenic-apo-aldehyde | chloroplast | 1.13.11.51 | lcl_JACBKZ010000005.1_prot_KAF5949771.1_535 | -
Xanthoxin transporter, precursor for ABA production | Xanthoxin [chloroplast] -> Xanthoxin [cytosol] | several | - | - | -
Boundary reactions, chloroplast, leaves the system: C25-Allenic-apo-aldehyde.